Pathway: Biosynthesis of cofactors - Halorhabdus sp. BNX81
KEGG pathway habn01240
Organism: Halorhabdus sp. BNX81 (Prokaryotes > Archaea > Methanobacteriota > Halorhabdus)
Derived from the reference map by orthology, which does not show that the pathway is active here.
Class: Pathway map

Coenzyme A biosynthesis, archaea, 2-oxoisovalerate => 4-phosphopantoate => CoA (module M00914, complete in this genome):
(1) 3-Methyl-2-oxobutanoic acid => 2-Dehydropantoate. 5,10-Methylenetetrahydrofolate + 3-Methyl-2-oxobutanoic acid + H2O <=> Tetrahydrofolate + 2-Dehydropantoate (R01226, EC 2.1.2.11). Catalysed by 3-methyl-2-oxobutanoate hydroxymethyltransferase: panB (HBNXHr_1502).
(2) 2-Dehydropantoate => (R)-Pantoate. (R)-Pantoate + NADP+ <=> 2-Dehydropantoate + NADPH + H+ (R02472, EC 1.1.1.169). Catalysed by 2-dehydropantoate 2-reductase: panE (HBNXHr_0702).
(3) (R)-Pantoate => (R)-4-Phosphopantoate. ATP + (R)-Pantoate <=> ADP + (R)-4-Phosphopantoate (R09378, EC 2.7.1.169). Catalysed by pantoate kinase: pok (HBNXHr_1842).
(4) (R)-4-Phosphopantoate => D-4'-Phosphopantothenate. ATP + (R)-4-Phosphopantoate + beta-Alanine <=> AMP + Diphosphate + D-4'-Phosphopantothenate (R09379, EC 6.3.2.36). Catalysed by 4-phosphopantoate---beta-alanine ligase: pps (HBNXHr_1843).
(5) D-4'-Phosphopantothenate => (R)-4'-Phosphopantothenoyl-L-cysteine. CTP + D-4'-Phosphopantothenate + L-Cysteine <=> CMP + Diphosphate + (R)-4'-Phosphopantothenoyl-L-cysteine (R04231, EC 6.3.2.5). Catalysed by phosphopantothenoylcysteine decarboxylase / phosphopantothenate---cysteine ligase: dfp (HBNXHr_1018).
(6) (R)-4'-Phosphopantothenoyl-L-cysteine => Pantetheine 4'-phosphate. (R)-4'-Phosphopantothenoyl-L-cysteine <=> Pantetheine 4'-phosphate + CO2 (R03269, EC 4.1.1.36). Catalysed by phosphopantothenoylcysteine decarboxylase / phosphopantothenate---cysteine ligase: dfp.
(7) Pantetheine 4'-phosphate => Dephospho-CoA. ATP + Pantetheine 4'-phosphate <=> Diphosphate + Dephospho-CoA (R03035, EC 2.7.7.3). Catalysed by pantetheine-phosphate adenylyltransferase: cab4 (HBNXHr_1160).
(8) Dephospho-CoA => CoA. GTP + Dephospho-CoA <=> GDP + CoA (R12608, EC 2.7.1.237). Catalysed by GTP-dependent dephospho-CoA kinase: HBNXHr_2369.

De novo pyrimidine biosynthesis, glutamine (+ PRPP) => UMP (module M00051, complete in this genome):
(1) L-Glutamine => Carbamoyl phosphate. 2 ATP + L-Glutamine + HCO3- + H2O <=> 2 ADP + Orthophosphate + L-Glutamate + Carbamoyl phosphate (R00575, EC 6.3.5.5). Catalysed by carbamoyl-phosphate synthase large subunit: carB (HBNXHr_1403); carbamoyl-phosphate synthase small subunit: carA (HBNXHr_1146).
(2) Carbamoyl phosphate => N-Carbamoyl-L-aspartate. Carbamoyl phosphate + L-Aspartate <=> Orthophosphate + N-Carbamoyl-L-aspartate (R01397, EC 2.1.3.2). Catalysed by aspartate carbamoyltransferase catalytic subunit: pyrB (HBNXHr_1065); aspartate carbamoyltransferase regulatory subunit: pyrI (HBNXHr_1064).
(3) N-Carbamoyl-L-aspartate => (S)-Dihydroorotate. (S)-Dihydroorotate + H2O <=> N-Carbamoyl-L-aspartate (R01993, EC 3.5.2.3). Catalysed by dihydroorotase: pyrC (HBNXHr_0629).
(4) (S)-Dihydroorotate => Orotate. (S)-Dihydroorotate + Quinone <=> Orotate + Hydroquinone (R01868, EC 1.3.5.2). Catalysed by dihydroorotate dehydrogenase: pyrD (HBNXHr_2752).
(5) Orotate + 5-Phospho-alpha-D-ribose 1-diphosphate => Orotidine 5'-phosphate. Orotidine 5'-phosphate + Diphosphate <=> Orotate + 5-Phospho-alpha-D-ribose 1-diphosphate (R01870, EC 2.4.2.10). Catalysed by orotate phosphoribosyltransferase: pyrE (HBNXHr_2710).
(6) Orotidine 5'-phosphate => UMP. Orotidine 5'-phosphate <=> UMP + CO2 (R00965, EC 4.1.1.23). Catalysed by orotidine-5'-phosphate decarboxylase: pyrF (HBNXHr_0682).

F420 biosynthesis, archaea (module M00378, complete in this genome):
(1) 5-Amino-6-(1-D-ribitylamino)uracil => 5-Amino-5-(4-hydroxybenzyl)-6-(D-ribitylimino)-5,6-dihydrouracil. 5-Amino-6-(1-D-ribitylamino)uracil + L-Tyrosine + S-Adenosyl-L-methionine <=> 5-Amino-5-(4-hydroxybenzyl)-6-(D-ribitylimino)-5,6-dihydrouracil + Iminoglycine + L-Methionine + 5'-Deoxyadenosine (R12161, EC 2.5.1.147). Catalysed by 5-amino-6-(D-ribitylamino)uracil---L-tyrosine 4-hydroxyphenyl transferase: cofH (HBNXHr_0304).
(2) 5-Amino-5-(4-hydroxybenzyl)-6-(D-ribitylimino)-5,6-dihydrouracil => 7,8-Didemethyl-8-hydroxy-5-deazariboflavin. 5-Amino-5-(4-hydroxybenzyl)-6-(D-ribitylimino)-5,6-dihydrouracil + S-Adenosyl-L-methionine <=> 7,8-Didemethyl-8-hydroxy-5-deazariboflavin + Ammonia + L-Methionine + 5'-Deoxyadenosine (R12162, EC 4.3.1.32). Catalysed by 7,8-didemethyl-8-hydroxy-5-deazariboflavin synthase: cofG (HBNXHr_0307).
(3) New starting compound: (2S)-2-Phospholactate => (2S)-Lactyl-2-diphospho-5'-guanosine. (2S)-2-Phospholactate + GTP <=> (2S)-Lactyl-2-diphospho-5'-guanosine + Diphosphate (R09397, EC 2.7.7.68). Catalysed by 2-phospho-L-lactate/phosphoenolpyruvate guanylyltransferase: cofC (HBNXHr_0309).
(4) (2S)-Lactyl-2-diphospho-5'-guanosine + 7,8-Didemethyl-8-hydroxy-5-deazariboflavin => Coenzyme F420-0. 7,8-Didemethyl-8-hydroxy-5-deazariboflavin + (2S)-Lactyl-2-diphospho-5'-guanosine <=> Coenzyme F420-0 + GMP (R09398, EC 2.7.8.28). Catalysed by LPPG:FO 2-phospho-L-lactate transferase: cofD (HBNXHr_0830).
(5) Coenzyme F420-0 => Coenzyme F420-1. Coenzyme F420-0 + GTP + L-Glutamate <=> Coenzyme F420-1 + GDP + Orthophosphate (R09399, EC 6.3.2.31). Catalysed by coenzyme F420-0:L-glutamate ligase / coenzyme F420-1:gamma-L-glutamate ligase: cofE (HBNXHr_0226).
(6) Coenzyme F420-1 => Coenzyme F420. Coenzyme F420-1 + GTP + L-Glutamate <=> Coenzyme F420 + GDP + Orthophosphate (R09400, EC 6.3.2.34). Catalysed by coenzyme F420-0:L-glutamate ligase / coenzyme F420-1:gamma-L-glutamate ligase: cofE.

Pyrimidine ribonucleotide biosynthesis, UMP => UDP/UTP,CDP/CTP (module M00052, complete in this genome):
(1) UMP <=> UDP. ATP + UMP <=> ADP + UDP (R00158, EC 2.7.4.22). Catalysed by uridylate kinase: pyrH (HBNXHr_2530).
(2) UDP <=> UTP. ATP + UDP <=> ADP + UTP (R00156, EC 2.7.4.6). Catalysed by nucleoside-diphosphate kinase: ndk (HBNXHr_0835).
(3) UTP => CTP. ATP + UTP + Ammonia <=> ADP + Orthophosphate + CTP (R00571, EC 6.3.4.2). Catalysed by CTP synthase: pyrG (HBNXHr_1136). Alternatively: ATP + UTP + L-Glutamine + H2O <=> ADP + Orthophosphate + CTP + L-Glutamate (R00573, EC 6.3.4.2). Catalysed by CTP synthase: pyrG.
(4) CTP <=> CDP. ATP + CDP <=> ADP + CTP (R00570, EC 2.7.4.6). Catalysed by nucleoside-diphosphate kinase: ndk.

Molybdenum cofactor biosynthesis, GTP => molybdenum cofactor (module M00880, complete in this genome):
(1) GTP => (8S)-3',8-Cyclo-7,8-dihydroguanosine 5'-triphosphate. GTP + S-Adenosyl-L-methionine + Reduced acceptor <=> (8S)-3',8-Cyclo-7,8-dihydroguanosine 5'-triphosphate + 5'-Deoxyadenosine + L-Methionine + Acceptor (R09394, EC 4.1.99.22). Catalysed by GTP 3',8-cyclase: moaA (HBNXHr_1480).
(2) (8S)-3',8-Cyclo-7,8-dihydroguanosine 5'-triphosphate => Precursor Z. (8S)-3',8-Cyclo-7,8-dihydroguanosine 5'-triphosphate + H2O <=> Precursor Z + Diphosphate (R11372, EC 4.6.1.17). Catalysed by cyclic pyranopterin monophosphate synthase: moaC (HBNXHr_1350).
(3) Precursor Z => Molybdopterin. Precursor Z + 2 Thiocarboxy-[sulfur-carrier protein] <=> Molybdopterin + 2 Sulfur-carrier protein (R09395, EC 2.8.1.12). Catalysed by molybdopterin synthase catalytic subunit: moaE (HBNXHr_1373).
(4) Molybdopterin => Adenylated molybdopterin. ATP + Molybdopterin <=> Diphosphate + Adenylated molybdopterin (R09726, EC 2.7.7.75). Catalysed by molybdopterin adenylyltransferase: moaB (HBNXHr_1140), moaB2 (HBNXHr_1374).
(5) Adenylated molybdopterin => Molybdoenzyme molybdenum cofactor. Adenylated molybdopterin + Molybdate <=> Molybdoenzyme molybdenum cofactor + AMP + H2O (R09735, EC 2.10.1.1). Catalysed by molybdopterin molybdotransferase: moeA (HBNXHr_1370), moeA2 (HBNXHr_1371).

Thiamine biosynthesis, archaea, AIR (+ NAD+) => TMP/TPP (module M00896, complete in this genome):
(1) Glycine + NAD+ => ADP-5-ethyl-4-methylthiazole-2-carboxylate. NAD+ + Glycine + Hydrogen sulfide <=> Nicotinamide + ADP-5-ethyl-4-methylthiazole-2-carboxylate + 3 H2O (R12026, EC 2.4.2.59). Catalysed by sulfide-dependent adenosine diphosphate thiazole synthase: thi4 (HBNXHr_1846).
(2) ADP-5-ethyl-4-methylthiazole-2-carboxylate => 2-(2-Carboxy-4-methylthiazol-5-yl)ethyl phosphate. Reaction R10711. No gene is listed for this step.
(3) New starting compound: Aminoimidazole ribotide => 4-Amino-2-methyl-5-(phosphooxymethyl)pyrimidine. Aminoimidazole ribotide + S-Adenosyl-L-methionine <=> 4-Amino-2-methyl-5-(phosphooxymethyl)pyrimidine + 5'-Deoxyadenosine + L-Methionine + Formate + CO (R03472, EC 4.1.99.17). Catalysed by phosphomethylpyrimidine synthase: thiC (HBNXHr_2077).
(4) 4-Amino-2-methyl-5-(phosphooxymethyl)pyrimidine => 4-Amino-5-hydroxymethyl-2-methylpyrimidine diphosphate. ATP + 4-Amino-2-methyl-5-(phosphooxymethyl)pyrimidine <=> ADP + 4-Amino-5-hydroxymethyl-2-methylpyrimidine diphosphate (R04509, EC 2.7.4.7). Catalysed by hydroxymethylpyrimidine kinase / phosphomethylpyrimidine kinase / thiamine-phosphate diphosphorylase: thiD (HBNXHr_1092).
(5) 4-Amino-5-hydroxymethyl-2-methylpyrimidine diphosphate + 2-(2-Carboxy-4-methylthiazol-5-yl)ethyl phosphate => Thiamin monophosphate. 4-Amino-5-hydroxymethyl-2-methylpyrimidine diphosphate + 2-(2-Carboxy-4-methylthiazol-5-yl)ethyl phosphate <=> Thiamin monophosphate + Diphosphate + CO2 (R10712, EC 2.5.1.3). Catalysed by thiamine-phosphate pyrophosphorylase: thiE (HBNXHr_0158); hydroxymethylpyrimidine kinase / phosphomethylpyrimidine kinase / thiamine-phosphate diphosphorylase: thiD.
(6) Thiamin monophosphate => Thiamin diphosphate. ATP + Thiamin monophosphate <=> ADP + Thiamin diphosphate (R00617, EC 2.7.4.16). Catalysed by thiamine-monophosphate kinase: thiL (HBNXHr_2526).

Adenine ribonucleotide biosynthesis, IMP => ADP,ATP (module M00049, complete in this genome):
(1) IMP => N6-(1,2-Dicarboxyethyl)-AMP. GTP + IMP + L-Aspartate <=> GDP + Orthophosphate + N6-(1,2-Dicarboxyethyl)-AMP (R01135, EC 6.3.4.4). Catalysed by adenylosuccinate synthase: purA (HBNXHr_1382).
(2) N6-(1,2-Dicarboxyethyl)-AMP => AMP. N6-(1,2-Dicarboxyethyl)-AMP <=> Fumarate + AMP (R01083, EC 4.3.2.2). Catalysed by adenylosuccinate lyase: purB (HBNXHr_1932).
(3) AMP => ADP. ATP + AMP <=> 2 ADP (R00127, EC 2.7.4.3). Catalysed by adenylate kinase: adk (HBNXHr_2240); adenylate kinase: fap7 (HBNXHr_1199).
(4) ADP => ATP. ATP + NDP <=> ADP + Nucleoside triphosphate (R00331, EC 2.7.4.6). Catalysed by nucleoside-diphosphate kinase: ndk.

Heme biosynthesis, plants and bacteria, glutamate => heme (module M00121, partly present):
(1) L-Glutamate => L-Glutamyl-tRNA(Glu). tRNA(Glu) + L-Glutamate + ATP <=> L-Glutamyl-tRNA(Glu) + Diphosphate + AMP (R05578, EC 6.1.1.17). Catalysed by glutamyl-tRNA synthetase: gltX (HBNXHr_2472).
(2) L-Glutamyl-tRNA(Glu) => (S)-4-Amino-5-oxopentanoate. L-Glutamyl-tRNA(Glu) + NADPH + H+ <=> (S)-4-Amino-5-oxopentanoate + tRNA(Glu) + NADP+ (R04109, EC 1.2.1.70). Catalysed by glutamyl-tRNA reductase: hemA (HBNXHr_1738).
(3) (S)-4-Amino-5-oxopentanoate => 5-Aminolevulinate. 5-Aminolevulinate <=> (S)-4-Amino-5-oxopentanoate (R02272, EC 5.4.3.8). Catalysed by glutamate-1-semialdehyde 2,1-aminomutase: hemL (HBNXHr_2535).
(4) 5-Aminolevulinate => Porphobilinogen. 2 5-Aminolevulinate <=> Porphobilinogen + 2 H2O (R00036, EC 4.2.1.24). Catalysed by porphobilinogen synthase: hemB (HBNXHr_0251).
(5) Porphobilinogen => Hydroxymethylbilane. 4 Porphobilinogen + H2O <=> Hydroxymethylbilane + 4 Ammonia (R00084, EC 2.5.1.61). Catalysed by hydroxymethylbilane synthase: hemC (HBNXHr_0678).
(6) Hydroxymethylbilane => Uroporphyrinogen III. Hydroxymethylbilane <=> Uroporphyrinogen III + H2O (R03165, EC 4.2.1.75). Catalysed by uroporphyrinogen-III synthase: hemD (HBNXHr_0677).
(7) Uroporphyrinogen III => Coproporphyrinogen III. Uroporphyrinogen III <=> Coproporphyrinogen III + 4 CO2 (R03197, EC 4.1.1.37). Catalysed by uroporphyrinogen decarboxylase: hemE (HBNXHr_2242).
(8) Coproporphyrinogen III => Protoporphyrinogen IX. Reaction R03220 or R06895. No gene is listed for this step.
(9) Protoporphyrinogen IX => Protoporphyrin. Protoporphyrinogen IX + 3 Oxygen <=> Protoporphyrin + 3 Hydrogen peroxide (R03222, EC 1.3.3.4). Catalysed by protoporphyrinogen/coproporphyrinogen III oxidase: hemY2 (HBNXHr_2695). Alternatively: Protoporphyrinogen IX + 3 Quinone <=> Protoporphyrin + 3 Hydroquinone (R09489, EC 1.3.5.3). Catalysed by menaquinone-dependent protoporphyrinogen oxidase: hemG (HBNXHr_0557).
(10) Protoporphyrin => Heme. Protoporphyrin + Fe2+ <=> Heme + 2 H+ (R00310, EC 4.98.1.1). Catalysed by protoporphyrin/coproporphyrin ferrochelatase: hemH (HBNXHr_2245).

Heme biosynthesis, bacteria, glutamyl-tRNA => coproporphyrin III => heme (module M00926, partly present):
(1) L-Glutamyl-tRNA(Glu) => (S)-4-Amino-5-oxopentanoate. Reaction R04109 (hemA), as in step 2 of module M00121.
(2) (S)-4-Amino-5-oxopentanoate => 5-Aminolevulinate. Reaction R02272 (hemL), as in step 3 of module M00121.
(3) 5-Aminolevulinate => Porphobilinogen. Reaction R00036 (hemB), as in step 4 of module M00121.
(4) Porphobilinogen => Hydroxymethylbilane. Reaction R00084 (hemC), as in step 5 of module M00121.
(5) Hydroxymethylbilane => Uroporphyrinogen III. Reaction R03165 (hemD), as in step 6 of module M00121.
(6) Uroporphyrinogen III => Coproporphyrinogen III. Reaction R03197 (hemE), as in step 7 of module M00121.
(7) Coproporphyrinogen III => Coproporphyrin III. Coproporphyrinogen III + 3 Oxygen <=> Coproporphyrin III + 3 Hydrogen peroxide (R04178, EC 1.3.3.15). Catalysed by protoporphyrinogen/coproporphyrinogen III oxidase: hemY2.
(8) Coproporphyrin III => Fe-coproporphyrin III. Fe-coproporphyrin III + 2 H+ <=> Coproporphyrin III + Fe2+ (R11329, EC 4.99.1.9). Catalysed by protoporphyrin/coproporphyrin ferrochelatase: hemH.
(9) Fe-coproporphyrin III => Heme. Fe-coproporphyrin III + 2 Hydrogen peroxide <=> Heme + 2 CO2 + 4 H2O (R11522, EC 1.3.98.5). Catalysed by hydrogen peroxide-dependent heme synthase: hemQ (HBNXHr_0377).

Siroheme biosynthesis, glutamyl-tRNA => siroheme (module M00846, partly present):
(1) L-Glutamyl-tRNA(Glu) => (S)-4-Amino-5-oxopentanoate. Reaction R04109 (hemA), as in step 2 of module M00121.
(2) (S)-4-Amino-5-oxopentanoate => 5-Aminolevulinate. Reaction R02272 (hemL), as in step 3 of module M00121.
(3) 5-Aminolevulinate => Porphobilinogen. Reaction R00036 (hemB), as in step 4 of module M00121.
(4) Porphobilinogen => Hydroxymethylbilane. Reaction R00084 (hemC), as in step 5 of module M00121.
(5) Hydroxymethylbilane => Uroporphyrinogen III. Reaction R03165 (hemD), as in step 6 of module M00121.
(6) Uroporphyrinogen III => Precorrin 2. 2 S-Adenosyl-L-methionine + Uroporphyrinogen III <=> 2 S-Adenosyl-L-homocysteine + Precorrin 2 (R03194, EC 2.1.1.107). Catalysed by uroporphyrin-III C-methyltransferase: cobA2 (HBNXHr_2735).
(7) Precorrin 2 => Sirohydrochlorin. Precorrin 2 + NAD+ <=> Sirohydrochlorin + NADH + H+ (R03947, EC 1.3.1.76). Catalysed by precorrin-2 dehydrogenase: sirC (HBNXHr_2741).
(8) Sirohydrochlorin => Siroheme. Reaction R02864. No gene is listed for this step.

Menaquinone biosynthesis, chorismate (+ polyprenyl-PP) => menaquinol (module M00116, partly present):
(1) Chorismate <=> Isochorismate (R01717, EC 5.4.4.2). Catalysed by menaquinone-specific isochorismate synthase: menF (HBNXHr_0788).
(2) Isochorismate => 2-Succinyl-5-enolpyruvyl-6-hydroxy-3-cyclohexene-1-carboxylate. Isochorismate + 2-Oxoglutarate <=> 2-Succinyl-5-enolpyruvyl-6-hydroxy-3-cyclohexene-1-carboxylate + CO2 (R08165, EC 2.2.1.9). Catalysed by 2-succinyl-5-enolpyruvyl-6-hydroxy-3-cyclohexene-1-carboxylate synthase: menD (HBNXHr_0787).
(3) 2-Succinyl-5-enolpyruvyl-6-hydroxy-3-cyclohexene-1-carboxylate => (1R,6R)-6-Hydroxy-2-succinylcyclohexa-2,4-diene-1-carboxylate. Reaction R08166. No gene is listed for this step.
(4) (1R,6R)-6-Hydroxy-2-succinylcyclohexa-2,4-diene-1-carboxylate => 2-Succinylbenzoate. 2-Succinylbenzoate + H2O <=> (1R,6R)-6-Hydroxy-2-succinylcyclohexa-2,4-diene-1-carboxylate (R04031, EC 4.2.1.113). Catalysed by o-succinylbenzoate synthase: menC (HBNXHr_1172).
(5) 2-Succinylbenzoate => 2-Succinylbenzoyl-CoA. ATP + 2-Succinylbenzoate + CoA <=> AMP + Diphosphate + 2-Succinylbenzoyl-CoA (R04030, EC 6.2.1.26). Catalysed by o-succinylbenzoate---CoA ligase: menE (HBNXHr_1173).
(6) 2-Succinylbenzoyl-CoA => 1,4-Dihydroxy-2-naphthoyl-CoA. 2-Succinylbenzoyl-CoA <=> 1,4-Dihydroxy-2-naphthoyl-CoA + H2O (R07263, EC 4.1.3.36). Catalysed by naphthoate synthase: menB (HBNXHr_1170).
(7) 1,4-Dihydroxy-2-naphthoyl-CoA => 1,4-Dihydroxy-2-naphthoate. Reaction R07262. No gene is listed for this step.
(8) 1,4-Dihydroxy-2-naphthoate + all-trans-Polyprenyl diphosphate => Demethylmenaquinol. all-trans-Polyprenyl diphosphate + 1,4-Dihydroxy-2-naphthoate <=> Demethylmenaquinol + Diphosphate + CO2 (R10757, EC 2.5.1.74). Catalysed by 1,4-dihydroxy-2-naphthoate polyprenyltransferase: menA2 (HBNXHr_1171).
(9) Demethylmenaquinol => Menaquinol. Reaction R09736. No gene is listed for this step.

Cobalamin biosynthesis, cobyrinate a,c-diamide => cobalamin (module M00122, partly present):
(1) Cob(II)yrinate a,c diamide => Adenosyl cobyrinate a,c diamide. 2 ATP + 2 Cob(II)yrinate a,c diamide + [Reduced NADPH---hemoprotein reductase] <=> 2 Triphosphate + 2 Adenosyl cobyrinate a,c diamide + [Oxidized NADPH---hemoprotein reductase] (R12184, EC 2.5.1.17). Catalysed by cob(I)alamin adenosyltransferase: pduO (HBNXHr_1545); cob(I)alamin adenosyltransferase: cobA (HBNXHr_2050).
(2) Adenosyl cobyrinate a,c diamide => Adenosyl cobyrinate hexaamide. Adenosyl cobyrinate a,c diamide + 4 L-Glutamine + 4 ATP + 4 H2O <=> Adenosyl cobyrinate hexaamide + 4 L-Glutamate + 4 Orthophosphate + 4 ADP (R05225, EC 6.3.5.10). Catalysed by adenosylcobyric acid synthase: cobQ (HBNXHr_2047).
(3) Adenosyl cobyrinate hexaamide => Adenosyl cobinamide. ATP + Adenosyl cobyrinate hexaamide + (R)-1-Aminopropan-2-ol <=> ADP + Orthophosphate + Adenosyl cobinamide (R07302, EC 6.3.1.10). Catalysed by adenosylcobinamide-phosphate synthase: cobD2 (HBNXHr_2056).
(4) Adenosyl cobinamide => Adenosyl cobinamide phosphate. Reaction R05221 or R06558. No gene is listed for this step.
* Alternative to steps 3-4: Adenosyl cobyrinate hexaamide => Adenosyl cobinamide phosphate. Adenosyl cobyrinate hexaamide + D-1-Aminopropan-2-ol O-phosphate + ATP <=> Adenosyl cobinamide phosphate + ADP + Orthophosphate (R06529, EC 6.3.1.10). Catalysed by adenosylcobinamide-phosphate synthase: cobD2.
(5) Adenosyl cobinamide phosphate => Adenosine-GDP-cobinamide. Reaction R05222. No gene is listed for this step.
(6) New starting compound: Dimethylbenzimidazole => N1-(5-Phospho-alpha-D-ribosyl)-5,6-dimethylbenzimidazole. Reaction R04148. No gene is listed for this step.
(7) N1-(5-Phospho-alpha-D-ribosyl)-5,6-dimethylbenzimidazole => alpha-Ribazole. Reaction R04594. No gene is listed for this step.
(8) Adenosine-GDP-cobinamide + alpha-Ribazole => Cobamide coenzyme. Cobamide coenzyme + GMP <=> Adenosine-GDP-cobinamide + alpha-Ribazole (R05223, EC 2.7.8.26). Catalysed by adenosylcobinamide-GDP ribazoletransferase: cobS (HBNXHr_2055).

NAD biosynthesis, aspartate => quinolinate => NAD (module M00115, partly present):
(1) L-Aspartate => Iminoaspartate. L-Aspartate + Oxygen <=> Iminoaspartate + Hydrogen peroxide (R00481, EC 1.4.3.16). Catalysed by L-aspartate oxidase: nadB (HBNXHr_0045).
(2) Iminoaspartate => Quinolinate. Quinolinate + 2 H2O + Orthophosphate <=> Iminoaspartate + Glycerone phosphate (R04292, EC 2.5.1.72). Catalysed by quinolinate synthase: nadA (HBNXHr_0046).
(3) Quinolinate => Nicotinate D-ribonucleotide. Nicotinate D-ribonucleotide + Diphosphate + CO2 <=> Quinolinate + 5-Phospho-alpha-D-ribose 1-diphosphate (R03348, EC 2.4.2.19). Catalysed by nicotinate-nucleotide pyrophosphorylase (carboxylating): nadC (HBNXHr_0044).
(4) Nicotinate D-ribonucleotide => Deamino-NAD+. Reaction R03005. No gene is listed for this step.
(5) Deamino-NAD+ => NAD+. ATP + Deamino-NAD+ + Ammonia <=> AMP + Diphosphate + NAD+ (R00189, EC 6.3.1.5). Catalysed by NAD+ synthase: nadE (HBNXHr_0262).

Pantothenate biosynthesis, valine/L-aspartate => pantothenate (module M00119, partly present):
(1) L-Valine <=> 3-Methyl-2-oxobutanoic acid. L-Valine + 2-Oxoglutarate <=> 3-Methyl-2-oxobutanoic acid + L-Glutamate (R01214, EC 2.6.1.42). Catalysed by branched-chain amino acid aminotransferase: ilvE (HBNXHr_1629), ilvE2 (HBNXHr_2066), ilvE3 (HBNXHr_2495).
(2) 3-Methyl-2-oxobutanoic acid => 2-Dehydropantoate. Reaction R01226 (panB), as in step 1 of module M00914.
(3) 2-Dehydropantoate => (R)-Pantoate. Reaction R02472 (panE), as in step 2 of module M00914.
(4) New starting compound: L-Aspartate => beta-Alanine. L-Aspartate <=> beta-Alanine + CO2 (R00489, EC 4.1.1.11). Catalysed by tyrosine decarboxylase / aspartate 1-decarboxylase: mfnA (HBNXHr_1822).
(5) (R)-Pantoate + beta-Alanine => Pantothenate. Reaction R02473. No gene is listed for this step.

C1-unit interconversion, prokaryotes (module M00140, partly present):
(1) Tetrahydrofolate => 5,10-Methylenetetrahydrofolate. 5,10-Methylenetetrahydrofolate + Glycine + H2O <=> Tetrahydrofolate + L-Serine (R00945, EC 2.1.2.1). Catalysed by glycine hydroxymethyltransferase: glyA (HBNXHr_1620), glyA2 (HBNXHr_2328).
(2) 5,10-Methylenetetrahydrofolate <=> 5,10-Methenyltetrahydrofolate. 5,10-Methylenetetrahydrofolate + NADP+ <=> 5,10-Methenyltetrahydrofolate + NADPH (R01220, EC 1.5.1.5). Catalysed by methylenetetrahydrofolate dehydrogenase (NADP+) / methenyltetrahydrofolate cyclohydrolase: folD (HBNXHr_1622).
(3) 5,10-Methenyltetrahydrofolate <=> 10-Formyltetrahydrofolate. 5,10-Methenyltetrahydrofolate + H2O <=> 10-Formyltetrahydrofolate + H+ (R01655, EC 3.5.4.9). Catalysed by methylenetetrahydrofolate dehydrogenase (NADP+) / methenyltetrahydrofolate cyclohydrolase: folD.
(4) 10-Formyltetrahydrofolate => Tetrahydrofolate. Reaction R00943. No gene is listed for this step.

Further reactions:
* Sirohydrochlorin => Cobalt-sirohydrochlorin. Sirohydrochlorin + Cobalt ion <=> Cobalt-sirohydrochlorin + 2 H+ (R05807, EC 4.99.1.3). Catalysed by sirohydrochlorin cobaltochelatase: cbiX (HBNXHr_2736).
* 3-Ketoglutaryl-[acp] methyl ester => 3-Hydroxyglutaryl-[acp] methyl ester. 3-Ketoglutaryl-[acp] methyl ester + NADPH + H+ <=> 3-Hydroxyglutaryl-[acp] methyl ester + NADP+ (R10116, EC 1.1.1.100). Catalysed by 3-oxoacyl-[acyl-carrier protein] reductase: fabG (HBNXHr_0580), fabG3 (HBNXHr_1240), fabG12 (HBNXHr_2824).
* 3-Ketopimeloyl-[acp] methyl ester => 3-Hydroxypimeloyl-[acp] methyl ester. 3-Ketopimeloyl-[acp] methyl ester + NADPH + H+ <=> 3-Hydroxypimeloyl-[acp] methyl ester + NADP+ (R10120, EC 1.1.1.100). Catalysed by 3-oxoacyl-[acyl-carrier protein] reductase: fabG, fabG3, fabG12.
* GTP => 2,5-Diamino-6-(5-phospho-D-ribosylamino)pyrimidin-4(3H)-one. GTP + 4 H2O <=> Formate + 2,5-Diamino-6-(5-phospho-D-ribosylamino)pyrimidin-4(3H)-one + 2 Orthophosphate (R00425, EC 3.5.4.25). Catalysed by 3,4-dihydroxy 2-butanone 4-phosphate synthase / GTP cyclohydrolase II: ribBA (HBNXHr_2486).
* D-Ribulose 5-phosphate => L-3,4-Dihydroxybutan-2-one 4-phosphate. D-Ribulose 5-phosphate <=> L-3,4-Dihydroxybutan-2-one 4-phosphate + Formate (R07281, EC 4.1.99.12). Catalysed by 3,4-dihydroxy 2-butanone 4-phosphate synthase / GTP cyclohydrolase II: ribBA.
* 5-Amino-6-(1-D-ribitylamino)uracil + L-3,4-Dihydroxybutan-2-one 4-phosphate => 6,7-Dimethyl-8-(D-ribityl)lumazine. 5-Amino-6-(1-D-ribitylamino)uracil + L-3,4-Dihydroxybutan-2-one 4-phosphate <=> 6,7-Dimethyl-8-(D-ribityl)lumazine + 2 H2O + Orthophosphate (R04457, EC 2.5.1.78). Catalysed by 6,7-dimethyl-8-ribityllumazine synthase: ribH (HBNXHr_2487).
* 6,7-Dimethyl-8-(D-ribityl)lumazine => Riboflavin. 2 6,7-Dimethyl-8-(D-ribityl)lumazine <=> Riboflavin + 5-Amino-6-(1-D-ribitylamino)uracil (R00066, EC 2.5.1.9). Catalysed by riboflavin synthase: ribE (HBNXHr_2485).
* Adenylyl-[sulfur-carrier protein] => Thiocarboxy-[sulfur-carrier protein]. [Enzyme]-S-sulfanylcysteine + Adenylyl-[sulfur-carrier protein] + Reduced acceptor <=> AMP + Thiocarboxy-[sulfur-carrier protein] + [Enzyme]-cysteine + Acceptor (R07461, EC 2.8.1.4). Catalysed by tRNA uracil 4-sulfurtransferase: thiI (HBNXHr_1071).
* 4-Hydroxy-3-polyprenylbenzoate => 2-Polyprenylphenol. 2-Polyprenylphenol + CO2 <=> 4-Hydroxy-3-polyprenylbenzoate (R04985, EC 4.1.1.98). Catalysed by flavin prenyltransferase: ubiX (HBNXHr_1967).
* 2,5-Diamino-6-(5-phospho-D-ribosylamino)pyrimidin-4(3H)-one => 2,5-Diamino-6-(5-phospho-D-ribitylamino)pyrimidin-4(3H)-one. 2,5-Diamino-6-(5-phospho-D-ribosylamino)pyrimidin-4(3H)-one + NADH + H+ <=> 2,5-Diamino-6-(5-phospho-D-ribitylamino)pyrimidin-4(3H)-one + NAD+ (R09375, EC 1.1.1.302). Catalysed by 2,5-diamino-6-(ribosylamino)-4(3H)-pyrimidinone 5'-phosphate reductase: ribG (HBNXHr_1041).
* 2,5-Diamino-6-(5-phospho-D-ribosylamino)pyrimidin-4(3H)-one => 2,5-Diamino-6-(5-phospho-D-ribitylamino)pyrimidin-4(3H)-one. 2,5-Diamino-6-(5-phospho-D-ribosylamino)pyrimidin-4(3H)-one + NADPH + H+ <=> 2,5-Diamino-6-(5-phospho-D-ribitylamino)pyrimidin-4(3H)-one + NADP+ (R09376, EC 1.1.1.302). Catalysed by 2,5-diamino-6-(ribosylamino)-4(3H)-pyrimidinone 5'-phosphate reductase: ribG.
* 6-(Hydroxymethyl)-7,8-dihydropterin => Dihydropteroate. 6-(Hydroxymethyl)-7,8-dihydropterin + 4-Aminobenzoate <=> Dihydropteroate + H2O (R03066, EC 2.5.1.15). Catalysed by dihydropteroate synthase: folP (HBNXHr_1913).
* 6-Hydroxymethyl-7,8-dihydropterin diphosphate => Dihydropteroate. 6-Hydroxymethyl-7,8-dihydropterin diphosphate + 4-Aminobenzoate <=> Diphosphate + Dihydropteroate (R03067, EC 2.5.1.15). Catalysed by dihydropteroate synthase: folP.
* D-Glucose 1-phosphate => UDP-glucose. UTP + D-Glucose 1-phosphate <=> Diphosphate + UDP-glucose (R00289, EC 2.7.7.9). Catalysed by UTP--glucose-1-phosphate uridylyltransferase: galU (HBNXHr_0471).
* UDP-glucose => UDP-glucuronate. UDP-glucose + H2O + 2 NAD+ <=> UDP-glucuronate + 2 NADH + 2 H+ (R00286, EC 1.1.1.22). Catalysed by UDPglucose 6-dehydrogenase: aglM (HBNXHr_0452).
* beta-D-Glucuronoside => D-Glucuronate. H2O + beta-D-Glucuronoside <=> D-Glucuronate + Alcohol (R01478, EC 3.2.1.31). Catalysed by beta-glucuronidase: uidA (HBNXHr_1718).
* L-Tyrosine => Tyramine. L-Tyrosine <=> Tyramine + CO2 (R00736, EC 4.1.1.25). Catalysed by tyrosine decarboxylase / aspartate 1-decarboxylase: mfnA.
* (2R)-O-Phospho-3-sulfolactate => (2R)-3-Sulfolactate. (2R)-O-Phospho-3-sulfolactate + H2O <=> (2R)-3-Sulfolactate + Orthophosphate (R05789, EC 3.1.3.71). Catalysed by 2-phosphosulfolactate phosphatase: comB (HBNXHr_0022).
* Fe-coproporphyrin III => Heme. Fe-coproporphyrin III + 2 S-Adenosyl-L-methionine <=> Heme + 2 CO2 + 2 5'-Deoxyadenosine + 2 L-Methionine (R12002, EC 1.3.98.6). Catalysed by AdoMet-dependent heme synthase: HBNXHr_1365, HBNXHr_1584.
* D-Ribose 5-phosphate + D-Glyceraldehyde 3-phosphate + L-Glutamine => Pyridoxal phosphate. D-Ribose 5-phosphate + D-Glyceraldehyde 3-phosphate + L-Glutamine <=> Pyridoxal phosphate + L-Glutamate + 3 H2O + Orthophosphate (R10089, EC 4.3.3.6). Catalysed by pyridoxal 5'-phosphate synthase pdxS subunit: pdxS (HBNXHr_1391); pyridoxal 5'-phosphate synthase pdxT subunit: pdxT (HBNXHr_0212).
* 2-Oxoglutarate + Acetyl-CoA => (R)-2-Hydroxybutane-1,2,4-tricarboxylate. Acetyl-CoA + H2O + 2-Oxoglutarate <=> (R)-2-Hydroxybutane-1,2,4-tricarboxylate + CoA (R00271, EC 2.3.3.14). Catalysed by methanogen homocitrate synthase: leuA (HBNXHr_0575).
* 2-Oxoadipate + Acetyl-CoA => (R)-(Homo)2-citrate. 2-Oxoadipate + Acetyl-CoA + H2O <=> (R)-(Homo)2-citrate + CoA (R08331, EC 2.3.3.-). Catalysed by methanogen homocitrate synthase: leuA.
* 2-Oxopimelate + Acetyl-CoA => (R)-(Homo)3-citrate. 2-Oxopimelate + Acetyl-CoA + H2O <=> (R)-(Homo)3-citrate + CoA (R08332, EC 2.3.3.-). Catalysed by methanogen homocitrate synthase: leuA.
* Heme => Heme O. Heme + H2O + trans,trans-Farnesyl diphosphate <=> Heme O + Diphosphate (R07411, EC 2.5.1.141). Catalysed by heme o synthase: ctaB (HBNXHr_2062).
* Heme O => Heme A. Heme O + H2O + 2 Acceptor <=> Heme A + 2 Reduced acceptor (R07412, EC 1.17.99.9). Catalysed by heme a synthase: ctaA (HBNXHr_1555).
* 4-Methyl-5-(2-phosphooxyethyl)thiazole + 4-Amino-5-hydroxymethyl-2-methylpyrimidine diphosphate => Thiamin monophosphate. 4-Amino-5-hydroxymethyl-2-methylpyrimidine diphosphate + 4-Methyl-5-(2-phosphooxyethyl)thiazole <=> Diphosphate + Thiamin monophosphate (R03223, EC 2.5.1.3). Catalysed by thiamine-phosphate pyrophosphorylase: thiE; hydroxymethylpyrimidine kinase / phosphomethylpyrimidine kinase / thiamine-phosphate diphosphorylase: thiD.
* NAD+ => NADP+. ATP + NAD+ <=> ADP + NADP+ (R00104, EC 2.7.1.23). Catalysed by NAD+ kinase: nadK (HBNXHr_0232), ppnK (HBNXHr_1011).
* 6-Hydroxymethyl-7,8-dihydropterin diphosphate => N-[(7,8-Dihydropterin-6-yl)methyl]-4-(beta-D-ribofuranosyl)aniline 5'-phosphate. 6-Hydroxymethyl-7,8-dihydropterin diphosphate + 4-(beta-D-Ribofuranosyl)aniline 5'-phosphate <=> N-[(7,8-Dihydropterin-6-yl)methyl]-4-(beta-D-ribofuranosyl)aniline 5'-phosphate + Diphosphate (R10339, EC 2.5.1.105). Catalysed by 7,8-dihydropterin-6-yl-methyl-4-(beta-D-ribofuranosyl)aminobenzene 5'-phosphate synthase: HBNXHr_2673.
* Thiamine => 5-(2-Hydroxyethyl)-4-methylthiazole + 4-Amino-5-hydroxymethyl-2-methylpyrimidine. Thiamine + H2O <=> 4-Amino-5-hydroxymethyl-2-methylpyrimidine + 5-(2-Hydroxyethyl)-4-methylthiazole + H+ (R02133, EC 3.5.99.2). Catalysed by thiaminase (transcriptional activator TenA): tenA3 (HBNXHr_0904), tenA4 (HBNXHr_0905).
* 4-Amino-5-hydroxymethyl-2-methylpyrimidine => 4-Amino-2-methyl-5-(phosphooxymethyl)pyrimidine. ATP + 4-Amino-5-hydroxymethyl-2-methylpyrimidine <=> ADP + 4-Amino-2-methyl-5-(phosphooxymethyl)pyrimidine (R03471, EC 2.7.1.49). Catalysed by hydroxymethylpyrimidine kinase / phosphomethylpyrimidine kinase / thiamine-phosphate diphosphorylase: thiD.
* Enzyme N6-(dihydrolipoyl)lysine <=> Enzyme N6-(lipoyl)lysine. Enzyme N6-(dihydrolipoyl)lysine + NAD+ <=> Enzyme N6-(lipoyl)lysine + NADH + H+ (R07618, EC 1.8.1.4). Catalysed by dihydrolipoyl dehydrogenase: lpd2 (HBNXHr_2683).
* L-Methionine => S-Adenosyl-L-methionine. Orthophosphate + Diphosphate + S-Adenosyl-L-methionine <=> ATP + L-Methionine + H2O (R00177, EC 2.5.1.6). Catalysed by S-adenosylmethionine synthetase: metK (HBNXHr_1070).
* Nicotinate => Nicotinate D-ribonucleotide. Nicotinate D-ribonucleotide + Diphosphate + ADP + Orthophosphate <=> Nicotinate + 5-Phospho-alpha-D-ribose 1-diphosphate + ATP + H2O + H+ (R01724, EC 6.3.4.21). Catalysed by nicotinate phosphoribosyltransferase: pncB (HBNXHr_0622).
* Cob(I)alamin => Cobamide coenzyme. ATP + Cob(I)alamin <=> Triphosphate + Cobamide coenzyme (R01492, EC 2.5.1.17). Catalysed by cob(I)alamin adenosyltransferase: pduO; cob(I)alamin adenosyltransferase: cobA.
* Octanoic acid => [Lipoyl-carrier protein E2]-N6-octanoyl-L-lysine. ATP + Octanoic acid + Lipoyl-carrier protein E2 <=> [Lipoyl-carrier protein E2]-N6-octanoyl-L-lysine + AMP + Diphosphate (R12429, EC 6.3.1.20). Catalysed by lipoate---protein ligase: lplA2 (HBNXHr_2685).

Modules complete in this genome:
* Adenine ribonucleotide biosynthesis, IMP => ADP,ATP (M00049)
* De novo pyrimidine biosynthesis, glutamine (+ PRPP) => UMP (M00051)
* Pyrimidine ribonucleotide biosynthesis, UMP => UDP/UTP,CDP/CTP (M00052)
* F420 biosynthesis, archaea (M00378)
* Molybdenum cofactor biosynthesis, GTP => molybdenum cofactor (M00880)
* Coenzyme A biosynthesis, archaea, 2-oxoisovalerate => 4-phosphopantoate => CoA (M00914)
* Pyridoxal phosphate biosynthesis, R5P + glyceraldehyde-3P + glutamine => pyridoxal-P (M00916)
* Thiamine biosynthesis, archaea, AIR (+ NAD+) => TMP/TPP (M00896)
